One subsystem of Path2Models BMID000000141122, a genome-scale metabolic model of Brucella canis HSK A52141: 43 reactions and 23 genes.
The model assigns no subsystems; reactions are grouped by the KEGG pathway of their KEGG reaction, so a group may be only a fragment of its pathway. Arrows are two-way because the pipeline did not curate directions.

- H(+) + NADH(2-) + (2E)-Octadecenoyl-[acp] <-> Octadecanoyl-[acyl-carrier protein] + NAD(+) in the intracellular. R07765 (EC 1.3.1.93), encoded by BCA52141_I1020 or BCA52141_I1721. KEGG R07765.
- H(+) + NADH(2-) + trans-Hexadec-2-enoyl-[acp] <-> NAD(+) + palmitoyl-[acyl-carrier protein] in the intracellular. Hexadecanoyl-[acyl-carrier protein]:malonyl-CoA C-acyltransferase(decarboxylating, oxoacyl- and enoyl-reducing) (EC 1.3.1.9, 2.3.1.86), encoded by BCA52141_I1020 or BCA52141_I1721. KEGG R04969.
- CO(2) + 3-Oxostearoyl-[acp] + holo-[acyl-carrier protein] <-> carboxyacetyl-[acyl-carrier protein] + palmitoyl-[acyl-carrier protein] in the intracellular. R07762 (EC 2.3.1.179, 2.3.1.199, 2.3.1.41), encoded by BCA52141_I0359 or BCA52141_I0361 or BCA52141_I0953 or BCA52141_I1720. KEGG R07762.
- H(+) + trans-Hexadec-2-enoyl-[acp] + NADPH <-> NADP(+) + palmitoyl-[acyl-carrier protein] in the intracellular. Hexadecanoyl-[acyl-carrier protein:malonyl-CoA C-acyltransferase(decarboxylating, oxoacyl- and enoyl-reducing and thioester-hydrolysing) (EC 1.3.1.10, 2.3.1.85), encoded by BCA52141_I1020 or BCA52141_I1721. KEGG R04970.
- H(+) + 3-Oxostearoyl-[acp] + NADPH <-> 3-Hydroxyoctadecanoyl-[acp] + NADP(+) in the intracellular. R07763 (EC 1.1.1.100), encoded by BCA52141_I0956 or BCA52141_I1948 or BCA52141_II0100 or BCA52141_II0639 or BCA52141_II1190 or BCA52141_II1552. KEGG R07763.
- H2O + (2E)-Octadecenoyl-[acp] <-> 3-Hydroxyoctadecanoyl-[acp] in the intracellular. R07764 (EC 4.2.1.134), encoded by BCA52141_I3334. KEGG R07764.
- H(+) + 3-oxopalmitoyl-[acyl-carrier protein] + NADPH <-> (3R)-3-Hydroxypalmitoyl-[acyl-carrier protein] + NADP(+) in the intracellular. (3R)-3-Hydroxypalmitoyl-[acyl-carrier-protein]:NADP+ oxidoreductase (EC 1.1.1.100, 2.3.1.85, 2.3.1.86), encoded by BCA52141_I0956 or BCA52141_I1948 or BCA52141_II0100 or BCA52141_II0639 or BCA52141_II1190 or BCA52141_II1552. KEGG R04543.
- H2O + trans-Hexadec-2-enoyl-[acp] <-> (3R)-3-Hydroxypalmitoyl-[acyl-carrier protein] in the intracellular. (3R)-3-Hydroxypalmitoyl-[acyl-carrier-protein] hydro-lyase (EC 2.3.1.85, 2.3.1.86, 4.2.1.59, 4.2.1.61), encoded by BCA52141_I1719 or BCA52141_I3334. KEGG R04544.
- H(+) + 3-Oxotetradecanoyl-[acp] + NADPH <-> (3R)-3-Hydroxytetradecanoyl-[acyl-carrier protein] + NADP(+) in the intracellular. (3R)-3-Hydroxytetradecanoyl-[acyl-carrier-protein]:NADP+ oxidoreductase (EC 1.1.1.100, 2.3.1.85, 2.3.1.86), encoded by BCA52141_I0956 or BCA52141_I1948 or BCA52141_II0100 or BCA52141_II0639 or BCA52141_II1190 or BCA52141_II1552. KEGG R04566.
- H2O + trans-Tetradec-2-enoyl-[acp] <-> (3R)-3-Hydroxytetradecanoyl-[acyl-carrier protein] in the intracellular. (3R)-3-Hydroxypalmitoyl-[acyl-carrier-protein] hydro-lyase (EC 2.3.1.85, 2.3.1.86, 4.2.1.59, 4.2.1.61), encoded by BCA52141_I1719 or BCA52141_I3334. KEGG R04568.
- H(+) + 3-Oxododecanoyl-[acp] + NADPH <-> (R)-3-Hydroxydodecanoyl-[acp] + NADP(+) in the intracellular. (3R)-3-Hydroxydodecanoyl-[acyl-carrier-protein]:NADP+ oxidoreductase (EC 1.1.1.100, 2.3.1.85, 2.3.1.86), encoded by BCA52141_I0956 or BCA52141_I1948 or BCA52141_II0100 or BCA52141_II0639 or BCA52141_II1190 or BCA52141_II1552. KEGG R04964.
- H2O + trans-Dodec-2-enoyl-[acp] <-> (R)-3-Hydroxydodecanoyl-[acp] in the intracellular. (3R)-3-Hydroxybutanoyl-[acyl-carrier-protein] hydro-lyase (EC 2.3.1.85, 2.3.1.86, 4.2.1.58, 4.2.1.59, 4.2.1.60, 4.2.1.61), encoded by BCA52141_I1719 or BCA52141_I3334. KEGG R04965.
- H(+) + 3-Oxodecanoyl-[acp] + NADPH <-> (3R)-3-Hydroxydecanoyl-[acyl-carrier protein] + NADP(+) in the intracellular. (3R)-3-Hydroxydecanoyl-[acyl-carrier-protein]:NADP+ oxidoreductase (EC 1.1.1.100, 2.3.1.85, 2.3.1.86), encoded by BCA52141_I0956 or BCA52141_I1948 or BCA52141_II0100 or BCA52141_II0639 or BCA52141_II1190 or BCA52141_II1552. KEGG R04534.
- H2O + trans-Dec-2-enoyl-[acp] <-> (3R)-3-Hydroxydecanoyl-[acyl-carrier protein] in the intracellular. (3R)-3-Hydroxybutanoyl-[acyl-carrier-protein] hydro-lyase (EC 2.3.1.85, 2.3.1.86, 4.2.1.58, 4.2.1.59, 4.2.1.60, 4.2.1.61), encoded by BCA52141_I1719 or BCA52141_I3334. KEGG R04535.
- H(+) + 3-Oxooctanoyl-[acp] + NADPH <-> (3R)-3-Hydroxyoctanoyl-[acyl-carrier protein] + NADP(+) in the intracellular. (3R)-3-Hydroxyoctanoyl-[acyl-carrier-protein]:NADP+ oxidoreductase (EC 1.1.1.100, 2.3.1.85, 2.3.1.86), encoded by BCA52141_I0956 or BCA52141_I1948 or BCA52141_II0100 or BCA52141_II0639 or BCA52141_II1190 or BCA52141_II1552. KEGG R04536.
- H2O + trans-Oct-2-enoyl-[acp] <-> (3R)-3-Hydroxyoctanoyl-[acyl-carrier protein] in the intracellular. (3R)-3-Hydroxybutanoyl-[acyl-carrier-protein] hydro-lyase (EC 2.3.1.85, 2.3.1.86, 4.2.1.58, 4.2.1.59, 4.2.1.61), encoded by BCA52141_I1719 or BCA52141_I3334. KEGG R04537.
- H(+) + 3-Oxohexanoyl-[acp] + NADPH <-> (R)-3-Hydroxyhexanoyl-[acp] + NADP(+) in the intracellular. (3R)-3-Hydroxyhexanoyl-[acyl-carrier-protein]:NADP+ oxidoreductase (EC 1.1.1.100, 2.3.1.85, 2.3.1.86), encoded by BCA52141_I0956 or BCA52141_I1948 or BCA52141_II0100 or BCA52141_II0639 or BCA52141_II1190 or BCA52141_II1552. KEGG R04953.
- H2O + trans-Hex-2-enoyl-[acp] <-> (R)-3-Hydroxyhexanoyl-[acp] in the intracellular. (3R)-3-Hydroxybutanoyl-[acyl-carrier-protein] hydro-lyase (EC 2.3.1.85, 2.3.1.86, 4.2.1.58, 4.2.1.59), encoded by BCA52141_I1719 or BCA52141_I3334. KEGG R04954.
- H(+) + acetoacetyl-[acyl-carrier protein] + NADPH <-> NADP(+) + (3R)-3-Hydroxybutanoyl-[acyl-carrier protein] in the intracellular. (3R)-3-Hydroxybutanoyl-[acyl-carrier protein]:NADP+ oxidoreductase (EC 1.1.1.100, 2.3.1.85, 2.3.1.86), encoded by BCA52141_I0956 or BCA52141_I1948 or BCA52141_II0100 or BCA52141_II0639 or BCA52141_II1190 or BCA52141_II1552. KEGG R04533.
- H2O + But-2-enoyl-[acyl-carrier protein] <-> (3R)-3-Hydroxybutanoyl-[acyl-carrier protein] in the intracellular. (3R)-3-Hydroxybutanoyl-[acyl-carrier-protein] hydro-lyase (EC 4.2.1.58, 4.2.1.59), encoded by BCA52141_I1719 or BCA52141_I3334. KEGG R04428.
- H(+) + trans-Tetradec-2-enoyl-[acp] + NADPH <-> NADP(+) + myristoyl-[acyl-carrier protein] in the intracellular. Tetradecanoyl-[acyl-carrier protein]:malonyl-CoA C-acyltransferase(decarboxylating, oxoacyl- and enoyl-reducing and thioester-hydrolysing) (EC 1.3.1.10, 2.3.1.85), encoded by BCA52141_I1020 or BCA52141_I1721. KEGG R04967.
- CO(2) + 3-oxopalmitoyl-[acyl-carrier protein] + holo-[acyl-carrier protein] <-> carboxyacetyl-[acyl-carrier protein] + myristoyl-[acyl-carrier protein] in the intracellular. Tetradecanoyl-[acyl-carrier protein]:malonyl-[acyl-carrier-protein] C-acyltransferase (decarboxylating) (EC 2.3.1.179, 2.3.1.180, 2.3.1.41, 2.3.1.85, 2.3.1.86), encoded by BCA52141_I0359 or BCA52141_I0361 or BCA52141_I0953 or BCA52141_I1720. KEGG R04968.
- acetyl-[acyl-carrier protein] + carboxyacetyl-[acyl-carrier protein] <-> acetoacetyl-[acyl-carrier protein] + CO(2) + holo-[acyl-carrier protein] in the intracellular. Acyl-[acyl-carrier-protein]:malonyl-[acyl-carrier-protein] C-acyltransferase (decarboxylating) (EC 2.3.1.179, 2.3.1.180, 2.3.1.41, 2.3.1.85, 2.3.1.86), encoded by BCA52141_I0487 or BCA52141_II0492 or BCA52141_I1720 or BCA52141_I0359 or BCA52141_I0361 or BCA52141_I0953. KEGG R04355.
- CoA + acetyl-[acyl-carrier protein] <-> acetyl-CoA(4-) + holo-[acyl-carrier protein] in the intracellular. acetyl-CoA:[acyl-carrier-protein] S-acetyltransferase (EC 2.3.1.179, 2.3.1.180, 2.3.1.38, 2.3.1.41, 2.3.1.85, 2.3.1.86), encoded by BCA52141_I0487 or BCA52141_II0492. KEGG R01624.
- CO(2) + 3-Oxotetradecanoyl-[acp] + holo-[acyl-carrier protein] <-> carboxyacetyl-[acyl-carrier protein] + a dodecanoyl-[acp] in the intracellular. dodecanoyl-[acyl-carrier-protein]:malonyl-[acyl-carrier-protein] C-acyltransferase (decarboxylating) (EC 2.3.1.179, 2.3.1.180, 2.3.1.41, 2.3.1.85, 2.3.1.86), encoded by BCA52141_I0359 or BCA52141_I0361 or BCA52141_I0953 or BCA52141_I1720. KEGG R04726.
- H(+) + NADH(2-) + trans-Dodec-2-enoyl-[acp] <-> a dodecanoyl-[acp] + NAD(+) in the intracellular. Dodecanoyl-[acyl-carrier protein]:malonyl-CoA C-acyltransferase(decarboxylating, oxoacyl- and enoyl-reducing) (EC 1.3.1.9, 2.3.1.86), encoded by BCA52141_I1020 or BCA52141_I1721. KEGG R04724.
- H(+) + trans-Dodec-2-enoyl-[acp] + NADPH <-> NADP(+) + a dodecanoyl-[acp] in the intracellular. Dodecanoyl-[acyl-carrier protein]: malonyl-CoA C-acyltransferase(decarboxylating, oxoacyl- and enoyl-reducing and thioester-hydrolysing) (EC 1.3.1.10, 2.3.1.85), encoded by BCA52141_I1020 or BCA52141_I1721. KEGG R04725.
- H(+) + trans-Dec-2-enoyl-[acp] + NADPH <-> decanoyl-[acyl-carrier protein] + NADP(+) in the intracellular. Decanoyl-[acyl-carrier protein]:malonyl-CoA C-acyltransferase(decarboxylating, oxoacyl- and enoyl-reducing and thioester-hydrolysing) (EC 1.3.1.10, 2.3.1.85), encoded by BCA52141_I1020 or BCA52141_I1721. KEGG R04962.
- CO(2) + 3-Oxododecanoyl-[acp] + holo-[acyl-carrier protein] <-> decanoyl-[acyl-carrier protein] + carboxyacetyl-[acyl-carrier protein] in the intracellular. Decanoyl-[acyl-carrier protein]:malonyl-[acyl-carrier-protein] C-acyltransferase (decarboxylating) (EC 2.3.1.179, 2.3.1.180, 2.3.1.41, 2.3.1.85, 2.3.1.86), encoded by BCA52141_I0359 or BCA52141_I0361 or BCA52141_I0953 or BCA52141_I1720. KEGG R04963.
- H(+) + NADH(2-) + trans-Dec-2-enoyl-[acp] <-> decanoyl-[acyl-carrier protein] + NAD(+) in the intracellular. Decanoyl-[acyl-carrier protein]:malonyl-CoA C-acyltransferase(decarboxylating, oxoacyl- and enoyl-reducing) (EC 1.3.1.9, 2.3.1.86), encoded by BCA52141_I1020 or BCA52141_I1721. KEGG R04961.
- H(+) + NADH(2-) + trans-Tetradec-2-enoyl-[acp] <-> myristoyl-[acyl-carrier protein] + NAD(+) in the intracellular. Tetradecanoyl-[acyl-carrier protein]:malonyl-CoA C-acyltransferase(decarboxylating, oxoacyl- and enoyl-reducing) (EC 1.3.1.9, 2.3.1.86), encoded by BCA52141_I1020 or BCA52141_I1721. KEGG R04966.
- H(+) + NADH(2-) + trans-Oct-2-enoyl-[acp] <-> NAD(+) + octanoyl-[acyl-carrier protein] in the intracellular. Octanoyl-[acyl-carrier protein]:malonyl-CoA C-acyltransferase(decarboxylating, oxoacyl- and enoyl-reducing) (EC 1.3.1.9, 2.3.1.86), encoded by BCA52141_I1020 or BCA52141_I1721. KEGG R04958.
- H(+) + NADH(2-) + trans-Hex-2-enoyl-[acp] <-> Hexanoyl-[acp] + NAD(+) in the intracellular. Hexanoyl-[acyl-carrier protein]:malonyl-CoA C-acyltransferase(decarboxylating, oxoacyl- and enoyl-reducing) (EC 1.3.1.9, 2.3.1.86), encoded by BCA52141_I1020 or BCA52141_I1721. KEGG R04955.
- CO(2) + 3-Oxooctanoyl-[acp] + holo-[acyl-carrier protein] <-> carboxyacetyl-[acyl-carrier protein] + Hexanoyl-[acp] in the intracellular. hexanoyl-[acyl-carrier protein]:malonyl-[acyl-carrier-protein] C-acyltransferase (decarboxylating) (EC 2.3.1.179, 2.3.1.180, 2.3.1.41, 2.3.1.85, 2.3.1.86), encoded by BCA52141_I0359 or BCA52141_I0361 or BCA52141_I0953 or BCA52141_I1720. KEGG R04957.
- H(+) + trans-Hex-2-enoyl-[acp] + NADPH <-> Hexanoyl-[acp] + NADP(+) in the intracellular. Hexanoyl-[acyl-carrier protein]:oxoacyl- and enoyl-reducing and thioester-hydrolysing) (EC 1.3.1.10, 2.3.1.85), encoded by BCA52141_I1020 or BCA52141_I1721. KEGG R04956.
- H(+) + trans-Oct-2-enoyl-[acp] + NADPH <-> NADP(+) + octanoyl-[acyl-carrier protein] in the intracellular. Octanoyl-[acyl-carrier protein]:malonyl-CoA C-acyltransferase(decarboxylating, oxoacyl- and enoyl-reducing and thioester-hydrolysing) (EC 1.3.1.10, 2.3.1.85), encoded by BCA52141_I1020 or BCA52141_I1721. KEGG R04959.
- H(+) + But-2-enoyl-[acyl-carrier protein] + NADPH <-> Butyryl-[acp] + NADP(+) in the intracellular. Butyryl-[acyl-carrier protein]:malonyl-CoA C-acyltransferase(decarboxylating, oxoacyl- and enoyl-reducing and thioester-hydrolysing) (EC 1.3.1.10), encoded by BCA52141_I1020 or BCA52141_I1721. KEGG R04430.
- CO(2) + 3-Oxohexanoyl-[acp] + holo-[acyl-carrier protein] <-> carboxyacetyl-[acyl-carrier protein] + Butyryl-[acp] in the intracellular. butyryl-[acyl-carrier protein]:malonyl-[acyl-carrier-protein] C-acyltransferase (decarboxylating) (EC 2.3.1.179, 2.3.1.180, 2.3.1.41, 2.3.1.85, 2.3.1.86), encoded by BCA52141_I0359 or BCA52141_I0361 or BCA52141_I0953 or BCA52141_I1720. KEGG R04952.
- H(+) + NADH(2-) + But-2-enoyl-[acyl-carrier protein] <-> Butyryl-[acp] + NAD(+) in the intracellular. Butyryl-[acyl-carrier protein]:malonyl-CoA C-acyltransferase(decarboxylating, oxoacyl- and enoyl-reducing) (EC 1.3.1.9, 2.3.1.86), encoded by BCA52141_I1020 or BCA52141_I1721. KEGG R04429.
- CO(2) + 3-Oxodecanoyl-[acp] + holo-[acyl-carrier protein] <-> carboxyacetyl-[acyl-carrier protein] + octanoyl-[acyl-carrier protein] in the intracellular. Octanoyl-[acyl-carrier protein]:malonyl-[acyl-carrier-protein] C-acyltransferase (decarboxylating) (EC 2.3.1.179, 2.3.1.180, 2.3.1.41, 2.3.1.85, 2.3.1.86), encoded by BCA52141_I0359 or BCA52141_I0361 or BCA52141_I0953 or BCA52141_I1720. KEGG R04960.
- CoA + carboxyacetyl-[acyl-carrier protein] <-> malonyl-CoA(5-) + holo-[acyl-carrier protein] in the intracellular. Malonyl-CoA:[acyl-carrier-protein] S-malonyltransferase (EC 2.3.1.0, 2.3.1.39, 2.3.1.85, 2.3.1.86), encoded by BCA52141_I0958. KEGG R01626.
- H(+) + malonyl-CoA(5-) + ADP + phosphate <-> acetyl-CoA(4-) + ATP + bicarbonate in the intracellular. Acetyl-CoA:carbon-dioxide ligase (ADP-forming) (EC 6.4.1.2), encoded by BCA52141_I0277 or BCA52141_I0279 or BCA52141_I1829 or BCA52141_I1958. KEGG R00742.
- diphosphate(3-) + AMP + palmitoyl-CoA <-> palmitate + CoA + ATP in the intracellular. Palmitate:CoA ligase (AMP-forming) (EC 6.2.1.12, 6.2.1.3), encoded by BCA52141_I1221 or MetaCyc_GJV1_780_MONOMER. KEGG R01280.

Subsystem: Fatty acid biosynthesis